One subsystem of Path2Models BMID000000142178, a genome-scale metabolic model of butyrate-producing bacterium SSC/2: 54 reactions and 36 genes.
The model assigns no subsystems; reactions are grouped by the KEGG pathway of their KEGG reaction, so a group may be only a fragment of its pathway. Arrows are two-way because the pipeline did not curate directions.

1. ATP:UMP phosphotransferase, EC 2.7.4.14, 2.7.4.22, 2.7.4.25, 2.7.4.4
   UDP + ADP <=> ATP + UMP(2-)  (intracellular)
   Genes: CL2_02920 or CL2_00340

2. ATP:uridine 5'-phosphotransferase, EC 2.7.1.48
   H(+) + ADP + UMP(2-) <=> uridine + ATP  (intracellular)
   Genes: CL2_30680

3. UTP:uridine 5'-phosphotransferase, EC 2.7.1.48
   2 H(+) + UDP + UMP(2-) <=> UTP (3-) + uridine  (intracellular)
   Genes: CL2_30680

4. GTP:uridine 5'-phosphotransferase, EC 2.7.1.48
   H(+) + uridine + GTP <=> H(+) + GDP(2-) + UMP(2-)  (intracellular)
   Genes: CL2_30680

5. GTP:cytidine 5'-phosphotransferase, EC 2.7.1.-, 2.7.1.48
   H(+) + cytidine + GTP <=> H(+) + GDP(2-) + CMP  (intracellular)
   Genes: CL2_30680

6. ITP:uridine 5'-phosphotransferase, EC 2.7.1.48
   2 H(+) + UMP(2-) + IDP <=> uridine + ITP(3-)  (intracellular)
   Genes: CL2_30680

7. ITP:cytidine 5'-phosphotransferase, EC 2.7.1.48
   2 H(+) + CMP + IDP <=> cytidine + ITP(3-)  (intracellular)
   Genes: CL2_30680

8. ATP:cytidine 5'-phosphotransferase, EC 2.7.1.-, 2.7.1.48, 2.7.1.76
   H(+) + CMP + ADP <=> ATP + cytidine  (intracellular)
   Genes: CL2_30680

9. UTP:cytidine 5'-phosphotransferase, EC 2.7.1.48
   2 H(+) + UDP + CMP <=> UTP (3-) + cytidine  (intracellular)
   Genes: CL2_30680

10. dATP:cytidine 5'-phosphotransferase, EC 2.7.1.48
   H(+) + CMP + dADP <=> dATP + cytidine  (intracellular)
   Genes: CL2_30680

11. dGTP:cytidine 5'-phosphotransferase, EC 2.7.1.48
   2 H(+) + CMP + dGDP <=> cytidine + dGTP(3-)  (intracellular)
   Genes: CL2_30680

12. dTTP:cytidine 5'-phosphotransferase, EC 2.7.1.48
   2 H(+) + dTDP + CMP <=> cytidine + dTTP(3-)  (intracellular)
   Genes: CL2_30680

13. dCTP:cytidine 5'-phosphotransferase, EC 2.7.1.48
   2 H(+) + CMP + dCDP <=> cytidine + dCTP(3-)  (intracellular)
   Genes: CL2_30680

14. dUTP:cytidine 5'-phosphotransferase, EC 2.7.1.48
   2 H(+) + CMP + dUDP <=> cytidine + dUTP(3-)  (intracellular)
   Genes: CL2_30680

15. Cytidine aminohydrolase, EC 3.5.4.5
   H(+) + H2O + cytidine <=> NH4(+) + uridine  (intracellular)
   Genes: CL2_07750

16. UTP:ammonia ligase (ADP-forming), EC 6.3.4.2
   2 H(+) + CTP(3-) + ADP + phosphate <=> UTP (3-) + NH4(+) + ATP  (intracellular)
   Genes: CL2_02640

17. dCMP aminohydrolase, EC 3.5.4.12, 3.5.4.14
   H(+) + H2O + dCMP(2-) <=> NH4(+) + dUMP  (intracellular)
   Genes: CL2_06910

18. dUTP nucleotidohydrolase, EC 3.6.1.19, 3.6.1.23
   H2O + dUTP(3-) <=> H(+) + diphosphate(3-) + dUMP  (intracellular)
   Genes: CL2_01270 or CL2_28760

19. ATP:dUMP phosphotransferase, EC 2.7.4.14, 2.7.4.22, 2.7.4.25, 2.7.4.4, 2.7.4.9, 2.7.4.-
   dUDP + ADP <=> dUMP + ATP  (intracellular)
   Genes: CL2_18610

20. 5,10-Methylenetetrahydrofolate:dUMP C-methyltransferase, EC 2.1.1.45
   (6R)-5,10-methylenetetrahydrofolate + dUMP <=> dTMP + dihydrofolate(2-)  (intracellular)
   Genes: CL2_25790

21. ATP:dTMP phosphotransferase, EC 2.7.4.12, 2.7.4.9
   dTDP + ADP <=> dTMP + ATP  (intracellular)
   Genes: CL2_18610

22. Orotidine-5'-phosphate:diphosphate phospho-alpha-D-ribosyl-transferase, EC 2.4.2.10
   orotate + 5-phosphoribosyl diphosphate <=> diphosphate(3-) + orotidine 5'-phosphate(3-)  (intracellular)
   Genes: CL2_17610

23. orotidine-5'-phosphate carboxy-lyase (UMP-forming), EC 4.1.1.23
   H(+) + orotidine 5'-phosphate(3-) <=> CO(2) + UMP(2-)  (intracellular)
   Genes: CL2_17570

24. dATP:uridine 5'-phosphotransferase, EC 2.7.1.48
   H(+) + dADP + UMP(2-) <=> dATP + uridine  (intracellular)
   Genes: CL2_30680

25. dGTP:uridine 5'-phosphotransferase, EC 2.7.1.48
   2 H(+) + dGDP + UMP(2-) <=> uridine + dGTP(3-)  (intracellular)
   Genes: CL2_30680

26. dTTP:uridine 5'-phosphotransferase, EC 2.7.1.48
   2 H(+) + dTDP + UMP(2-) <=> uridine + dTTP(3-)  (intracellular)
   Genes: CL2_30680

27. deoxythymidine triphosphate:DNA deoxynucleotidyltransferase (DNA-directed), EC 2.7.7.7
   diphosphate(3-) + DNA <=> dTTP(3-) + DNA  (intracellular)
   Genes: CL2_00860 or CL2_01910 or CL2_02850 or CL2_04590 or CL2_18620 or CL2_21000

28. Deoxycytidine triphosphate:DNA deoxynucleotidyltransferase (DNA-directed), EC 2.7.7.7
   diphosphate(3-) + DNA <=> dCTP(3-) + DNA  (intracellular)
   Genes: CL2_00860 or CL2_01910 or CL2_02850 or CL2_04590 or CL2_18620 or CL2_21000

29. dCTP:uridine 5'-phosphotransferase, EC 2.7.1.48
   2 H(+) + dCDP + UMP(2-) <=> uridine + dCTP(3-)  (intracellular)
   Genes: CL2_30680

30. 2'-Deoxyuridine 5'-triphosphate:oxydized-thioredoxin 2'-oxidoreductase, EC 1.17.4.2
   thioredoxin + CTP(3-) <=> thioredoxin disulfide + H2O + dCTP(3-)  (intracellular)
   Genes: CL2_08680 or CL2_20850

31. NADPH:oxidized-thioredoxin oxidoreductase, EC 1.6.4.5, 1.8.1.9
   H(+) + thioredoxin disulfide + NADPH <=> thioredoxin + NADP(+)  (intracellular)
   Genes: CL2_06840

32. 2'-Deoxyuridine 5'-triphosphate:oxydized-thioredoxin 2'-oxidoreductase, EC 1.17.4.2
   thioredoxin disulfide + H2O + dUTP(3-) <=> UTP (3-) + thioredoxin  (intracellular)
   Genes: CL2_08680 or CL2_20850

33. UTP:RNA uridylyltransferase, EC 2.7.7.48, 2.7.7.52, 2.7.7.6
   diphosphate(3-) + A 3'-phosphopolynucleotide <=> UTP (3-) + A 3'-phosphopolynucleotide  (intracellular)
   Genes: CL2_06350 or CL2_21700 or CL2_21710 or CL2_30600

34. polyribonucleotide:phosphate uridylyltransferase, EC 2.7.7.8
   UDP + A 3'-phosphopolynucleotide <=> A 3'-phosphopolynucleotide + phosphate  (intracellular)
   Genes: CL2_07490

35. CTP:RNA cytidylyltransferase (DNA-directed), EC 2.7.7.48, 2.7.7.6
   A 3'-phosphopolynucleotide + CTP(3-) <=> diphosphate(3-) + A 3'-phosphopolynucleotide  (intracellular)
   Genes: CL2_06350 or CL2_21700 or CL2_21710 or CL2_30600

36. polyribonucleotide:phosphate cytidylyltransferase, EC 2.7.7.8
   CDP + A 3'-phosphopolynucleotide <=> A 3'-phosphopolynucleotide + phosphate  (intracellular)
   Genes: CL2_07490

37. Uridine triphosphate pyrophosphohydrolase, EC 3.1.3.31, 3.1.4.1, 3.6.1.19, 3.6.1.23, 3.6.1.8, 3.6.1.9
   H(+) + diphosphate(3-) + UMP(2-) <=> UTP (3-) + H2O  (intracellular)
   Genes: CL2_28760

38. UTP:L-glutamine amido-ligase (ADP-forming), EC 6.3.4.2
   2 H(+) + CTP(3-) + ADP + L-glutamate + phosphate <=> UTP (3-) + H2O + ATP + L-glutamine zwitterion  (intracellular)
   Genes: CL2_02640

39. hydrogen-carbonate:L-glutamine amido-ligase (ADP-forming, carbamate-phosphorylating), EC 6.3.5.5
   H2O + 2 ATP + L-glutamine zwitterion + bicarbonate <=> 2 H(+) + carbamoyl phosphate(2-) + 2 ADP + L-glutamate + phosphate  (intracellular)
   Genes: CL2_09710 or CL2_09720 or CL2_20060

40. carbamoyl-phosphate:L-aspartate carbamoyltransferase, EC 2.1.3.2
   H(+) + N-carbamoyl-L-aspartate(2-) + phosphate <=> carbamoyl phosphate(2-) + L-aspartate(1-)  (intracellular)
   Genes: CL2_13890 or CL2_13900

41. dUTP:uridine 5'-phosphotransferase, EC 2.7.1.48
   2 H(+) + dUDP + UMP(2-) <=> uridine + dUTP(3-)  (intracellular)
   Genes: CL2_30680

42. Deoxycytidine aminohydrolase, EC 3.5.4.14, 3.5.4.5
   H(+) + H2O + 2'-deoxycytidine <=> NH4(+) + 2'-deoxyuridine  (intracellular)
   Genes: CL2_07750

43. deoxyuridine:orthophosphate 2-deoxy-D-ribosyltransferase, EC 2.4.2.1, 2.4.2.2, 2.4.2.23, 2.4.2.4
   2'-deoxyuridine + phosphate <=> uracil + 2-deoxy-alpha-D-ribose 1-phosphate(2-)  (intracellular)
   Genes: CL2_27960

44. Cytidine:orthophosphate alpha-D-ribosyltransferase, EC 2.4.2.2
   cytidine + phosphate <=> alpha-D-ribose 1-phosphate(2-) + cytosine  (intracellular)
   Genes: CL2_20540

45. Cytidine ribohydrolase, EC 3.2.2.1, 3.2.2.3, 3.2.2.8
   H2O + cytidine <=> beta-D-ribose + cytosine  (intracellular)
   Genes: CL2_20540

46. (S)-dihydroorotate:fumarate oxidoreductase, EC 1.3.98.1
   orotate + succinate(2-) <=> (S)-dihydroorotate + fumarate(2-)  (intracellular)
   Genes: CL2_17590

47. (S)-dihydroorotate amidohydrolase, EC 3.5.2.3
   H2O + (S)-dihydroorotate <=> H(+) + N-carbamoyl-L-aspartate(2-)  (intracellular)
   Genes: CL2_28140

48. (S)-dihydroorotate:quinone oxidoreductase, EC 1.3.5.2
   orotate + a quinol <=> a quinone + (S)-dihydroorotate  (intracellular)
   Genes: CL2_17590

49. (S)-dihydroorotate:NAD+ oxidoreductase, EC 1.3.1.14, 1.3.3.2, 1.3.99.11
   H(+) + NADH(2-) + orotate <=> (S)-dihydroorotate + NAD(+)  (intracellular)
   Genes: CL2_17590

50. 5,6-Dihydrouracil amidohydrolase, EC 3.5.2.2
   H2O + 5,6-dihydrouracil <=> H(+) + N-carbamoyl-beta-alaninate  (intracellular)
   Genes: CL2_22250

51. ATP:CMP phosphotransferase, EC 2.7.4.14, 2.7.4.25, 2.7.4.3
   CDP + ADP <=> ATP + CMP  (intracellular)
   Genes: CL2_00340

52. ATP:dCMP phosphotransferase, EC 2.7.4.14, 2.7.4.25, 2.7.4.-
   dCDP + ADP <=> dCMP(2-) + ATP  (intracellular)
   Genes: CL2_00340

53. dCDP nucleotidohydrolase, EC 3.6.1.12, 3.6.1.15, 3.6.1.19, 3.6.1.6, 3.6.1.9
   H2O + dCDP <=> H(+) + dCMP(2-) + phosphate  (intracellular)
   Genes: CL2_00340

54. 5,6-Dihydrothymine amidohydrolase, EC 3.5.2.2
   H2O + 5,6-dihydrothymine <=> H(+) + 3-ureido-isobutyrate  (intracellular)
   Genes: CL2_22250

Subsystem: Pyrimidine metabolism